Glycolysis/gluconeogenesis in Streptococcus agalactiae GB00002
Subsystem of AGORA2 Streptococcus agalactiae GB00002, a genome-scale metabolic model of Streptococcus agalactiae GB00002, version 2.01. It holds 34 reactions and 44 genes.

reaction | equation | compartment | EC | gene rule | PMID
6PHBG: 6-phospho-beta-glucosidase | Water + Salicin 6-phosphate → 2-(Hydroxymethyl)phenol + D-Glucose 6-phosphate | cytosol | 3.2.1.86 | SAG0300_RS115200 or WP_000215677.1 or WP_000989488.1 or SAG0300_RS113770 | -
G6PI: alpha-D-Glucose 6-phosphate ketol-isomerase | D-Glucose 6-phosphate ⇌ beta-D-glucose 6-phosphate | cytosol | 5.3.1.9 | SAG0300_RS116790 or QOR44_RS02235 | -
G6PI3: beta-D-Glucose 6-phosphate ketol-isomerase | beta-D-glucose 6-phosphate ⇌ D-Fructose 6-phosphate | cytosol | 5.3.1.9 | SAG0300_RS116790 or QOR44_RS02235 | -
PFK: Phosphofructokinase | ATP + D-Fructose 6-phosphate → ADP + D-Fructose 1,6-bisphosphate + proton | cytosol | 2.7.1.11 | 1154891.3.1031_22.peg | -
FBA: Fructose-Bisphosphate Aldolase | D-Fructose 1,6-bisphosphate ⇌ Dihydroxyacetone phosphate + Glyceraldehyde 3-phosphate | cytosol | 4.1.2.13 | 1154891.3.342_5.peg | -
TPI: Triose-Phosphate Isomerase | Dihydroxyacetone phosphate ⇌ Glyceraldehyde 3-phosphate | cytosol | 5.3.1.1 | 1154891.3.882_45.peg | -
D_GLY3PRi: glyceraldehyde-3-phosphate dehydrogenase (NADP+) irreversible | Glyceraldehyde 3-phosphate + Water + Nicotinamide adenine dinucleotide phosphate → 3-Phospho-D-glycerate + 2 proton + Nicotinamide adenine dinucleotide phosphate - reduced | cytosol | - | SAG0300_RS115055 | -
PGK: Phosphoglycerate Kinase | 3-Phospho-D-glycerate + ATP ⇌ 3-Phospho-D-glyceroyl phosphate + ADP | cytosol | 2.7.2.3 | 1154891.3.653_30.peg | -
GAPD: Glyceraldehyde-3-Phosphate Dehydrogenase | Glyceraldehyde 3-phosphate + Nicotinamide adenine dinucleotide + hydrogenphosphate ⇌ 3-Phospho-D-glyceroyl phosphate + proton + Nicotinamide adenine dinucleotide - reduced | cytosol | 1.2.1.12, 1.2.1.59 | - | -
GAPD_NADP: D-Glyceraldehyde-3-phosphate:NADP+ oxidoreductase(phosphorylating) | Glyceraldehyde 3-phosphate + Nicotinamide adenine dinucleotide phosphate + hydrogenphosphate ⇌ 3-Phospho-D-glyceroyl phosphate + proton + Nicotinamide adenine dinucleotide phosphate - reduced | cytosol | 1.2.1.13, 1.2.1.59 | 1154891.3.942_12.peg | -
PGM: Phosphoglycerate Mutase | D-Glycerate 2-phosphate ⇌ 3-Phospho-D-glycerate | cytosol | 5.4.2.1, 5.4.2.11, 5.4.2.12 | 1154891.3.883_33.peg | -
FBP: Fructose-Bisphosphatase | D-Fructose 1,6-bisphosphate + Water → D-Fructose 6-phosphate + hydrogenphosphate | cytosol | 3.1.3.11 | 1154891.3.280_9.peg | -
PGI: Glucose-6-Phosphate Isomerase | D-Glucose 6-phosphate ⇌ D-Fructose 6-phosphate | cytosol | 5.3.1.9 | 1154891.3.579_27.peg | -
PGMT: Phosphoglucomutase | D-Glucose 1-phosphate ⇌ D-Glucose 6-phosphate | cytosol | 5.4.2.2, 5.4.2.5, 5.4.2.8 | WP_000222544.1 or SAG0300_RS113940 or WP_001106854.1 | -
6PHBG2: Salicin 6 phosphate glucohydrolase | Water + Salicin 6-phosphate → 2-(Hydroxymethyl)phenol + beta-D-glucose 6-phosphate | cytosol | 3.2.1.86 | (WP_000989488.1 or SAG0300_RS115200 or WP_000215677.1 or SAG0300_RS113770) or (WP_000989488.1 or WP_000215677.1 or SAG0300_RS115200 or SAG0300_RS113770) | -
AB6PGH: Arbutin 6-phosphate glucohydrolase | Arbutin 6-phosphate + Water → D-Glucose 6-phosphate + Hydroquinone | cytosol | 3.2.1.86 | SAG0300_RS113770 or WP_000989488.1 or WP_000215677.1 or SAG0300_RS115200 | -
AB6PGH2: Arbutin 6-phosphate glucohydrolase | Arbutin 6-phosphate + Water → beta-D-glucose 6-phosphate + Hydroquinone | cytosol | 3.2.1.86 | (WP_000989488.1 or WP_000215677.1 or SAG0300_RS115200 or SAG0300_RS113770) or (SAG0300_RS113770 or WP_000989488.1 or SAG0300_RS115200 or WP_000215677.1) | -
ALCD2x: alcohol dehydrogenase (ethanol) | Ethanol + Nicotinamide adenine dinucleotide ⇌ Acetaldehyde + proton + Nicotinamide adenine dinucleotide - reduced | cytosol | 1.1.1.1, 1.1.1.71 | (QOR44_RS07990 or SAG0300_RS113500 or SAG0300_RS113505) or (SAG0300_RS113505 or SAG0300_RS113500 or QOR44_RS07990) | -
ALDD2x: Aldehyde Dehydrogenase (Acetaldehyde, NAD) | Acetaldehyde + Water + Nicotinamide adenine dinucleotide → Acetate + 2 proton + Nicotinamide adenine dinucleotide - reduced | cytosol | 1.2.1.3, 1.2.1.5 | WP_000323650.1 | -
ACS: Acetyl Coenzyme A Synthetase | Acetate + ATP + Coenzyme A → Acetyl-CoA + AMP + Diphosphate | cytosol | 6.2.1.1 | - | -
PDHbr: pyruvate dehydrogenase (dihydrolipoamide) reversible | S-Acetyldihydrolipoamide + Coenzyme A ⇌ Acetyl-CoA + dihydrolipoamide | cytosol | 2.3.1.12 | SAG0300_RS114785 | -
PDHc: pyruvate dehydrogenase (dihydrolipoamide dehydrogenase) | dihydrolipoamide + Nicotinamide adenine dinucleotide → proton + lipoamide + Nicotinamide adenine dinucleotide - reduced | cytosol | 1.8.1.4 | SAG0300_RS114780 or SAG0300_RS117920 | -
ALDD8x: aldehyde dehydrogenase D glyceraldehyde NAD | D-Glyceraldehyde + Water + Nicotinamide adenine dinucleotide → D-glycerate + 2 proton + Nicotinamide adenine dinucleotide - reduced | cytosol | - | WP_000323650.1 | -
BGLA1: 6-phospho-beta-glucosidase | 6-Phospho-beta-D-glucosyl-(1,4)-D-glucose + Water → D-Glucose 6-phosphate + D-glucose | cytosol | 3.2.1.86 | (SAG0300_RS113770 or WP_000215677.1 or SAG0300_RS115200 or WP_000989488.1) or (SAG0300_RS113770 or SAG0300_RS115200 or WP_000215677.1 or WP_000989488.1) | -
GALM1r: aldose 1-epimerase (glucose), reversible | beta D-glucose ⇌ D-glucose | cytosol | 5.1.3.3 | QOR44_RS02455 or SAG0300_RS118640 | -
HEX1: Hexokinase (D-Glucose:ATP) | ATP + D-glucose → ADP + D-Glucose 6-phosphate + proton | cytosol | 2.7.1.1, 2.7.1.2 | QOR44_RS02610 or SAG0300_RS118490 | -
ENO: Enolase | D-Glycerate 2-phosphate ⇌ Water + Phosphoenolpyruvate | cytosol | 4.2.1.11 | 1154891.3.774_3.peg | -
PYK: Pyruvate Kinase | ADP + proton + Phosphoenolpyruvate → ATP + Pyruvate | cytosol | 2.7.1.40 | 1154891.3.1032_36.peg | -
LDH_L: L-Lactate Dehydrogenase | L-lactate + Nicotinamide adenine dinucleotide ⇌ proton + Nicotinamide adenine dinucleotide - reduced + Pyruvate | cytosol | 1.1.1.27 | (QOR44_RS04470 or SAG0300_RS114540) or (SAG0300_RS114540 or QOR44_RS04470) | -
PPDK: Pyruvate,phosphate dikinase. | ATP + hydrogenphosphate + Pyruvate → AMP + proton + Phosphoenolpyruvate + Diphosphate | cytosol | 2.7.9.1 | WP_000448257.1 or SAG0300_RS111250 | -
FRUK: fructose-1-phosphate kinase | ATP + D-Fructose 1-phosphate → ADP + D-Fructose 1,6-bisphosphate + proton | cytosol | 2.7.1.56 | (WP_000640758.1 or SAG0300_RS116315) and (WP_000604238.1 or SAG0300_RS112265) | -
GLGC: glucose-1-phosphate adenylyltransferase | ATP + D-Glucose 1-phosphate + proton → ADP alpha-D-glucoside(2-) + Diphosphate | cytosol | 2.7.7.27 | (SAG0300_RS114915 or WP_000787295.1) and SAG0300_RS114910 | -
HEXb: ATPD-glucose 6-phosphotransferase | ATP + beta D-glucose → ADP + beta-D-glucose 6-phosphate + proton | cytosol | 2.7.1.1 | QOR44_RS02610 or SAG0300_RS118490 | -
PFK_2: Phosphofructokinase | ATP + D-Tagatose 6-phosphate → ADP + proton + D-Tagatose 1,6-biphosphate | cytosol | 2.7.1.11 | ((WP_000640758.1 or SAG0300_RS116315) and (WP_000604238.1 or SAG0300_RS112265)) or SAG0300_RS114625 or SAG0300_RS116725 | -

Genes: SAG0300_RS115200, WP_000215677.1, WP_000989488.1, SAG0300_RS113770, QOR44_RS07990, SAG0300_RS113500, SAG0300_RS113505, WP_000323650.1, SAG0300_RS115055, 1154891.3.774_3.peg, 1154891.3.342_5.peg, 1154891.3.280_9.peg, WP_000640758.1, SAG0300_RS116315, WP_000604238.1, SAG0300_RS112265, SAG0300_RS116790, QOR44_RS02235, QOR44_RS02455, SAG0300_RS118640, 1154891.3.942_12.peg, SAG0300_RS114915, WP_000787295.1, SAG0300_RS114910, QOR44_RS02610, SAG0300_RS118490, QOR44_RS04470, SAG0300_RS114540, SAG0300_RS114785, SAG0300_RS114780, SAG0300_RS117920, 1154891.3.1031_22.peg, SAG0300_RS114625, SAG0300_RS116725, 1154891.3.579_27.peg, 1154891.3.653_30.peg, 1154891.3.883_33.peg, WP_000222544.1, SAG0300_RS113940, WP_001106854.1, WP_000448257.1, SAG0300_RS111250, 1154891.3.1032_36.peg, 1154891.3.882_45.peg